Achromobacter xylosoxidans GCA_001275845.1 (cristalzucsd/Achromobacter_xylosoxidans): Tyrosine metabolism
Organism: Achromobacter xylosoxidans
4 reactions and 4 genes.
The model file names no subsystems; reactions are grouped by the subsystem or pathway that their identifiers have in BiGG, VMH, KEGG or MetaCyc, so a group may be only a fragment of its pathway.

1. 4 Hydroxyphenylpyruvateoxygen oxidoreductase, EC 1.13.11.27
   3-(4-Hydroxyphenyl)pyruvate + O2 -> CO2 + Homogentisate  (cytoplasm)
   Genes: G_KOQ31553__46__1

2. Homogentisateoxygen 1 2 oxidoreductase decyclizing, EC 1.13.11.5
   O2 + Homogentisate -> H+ + 4 Maleylacetoacetate  (cytoplasm)
   Genes: G_KOQ24314__46__1 or G_KOQ24314__46__1

3. Maleylacetoacetate isomerase, EC 5.2.1.2
   4 Maleylacetoacetate -> 4 Fumarylacetoacetate  (cytoplasm)
   Genes: G_KOQ26162__46__1

4. Fumarylacetoacetase, EC 3.7.1.2
   H2O + 4 Fumarylacetoacetate -> H+ + Acetoacetate + Fumarate  (cytoplasm)
   Genes: G_KOQ24313__46__1